103621.21 (emmamglass/ProbioticsAndWomensHealth): Valine, leucine and isoleucine degradation
Organism: Actinomyces urogenitalis
9 reactions and 7 genes.
The model file names no subsystems; reactions are grouped by the subsystem or pathway that their identifiers have in BiGG, VMH, KEGG or MetaCyc, so a group may be only a fragment of its pathway.
Gene identifiers with a prefix, such as cfl:Cfla_0183, appear to be sequence matches in KEGG and can belong to other species.

- (2R)-3-hydroxy-2-methylpropanoate + NAD <=> (2S)-2-methyl-3-oxopropanoate + NADH + H+ in the cytosol. 3-Hydroxy-2-methylpropanoate:NAD+ oxidoreductase (EC 1.1.1.31, 1.1.1.35), encoded by cfl:Cfla_0183.
- NAD + CoA + (2S)-2-methyl-3-oxopropanoate <=> NADH + CO2 + Propionyl-CoA in the cytosol. Methylmalonate-Semialdehyde Dehydrogenase (Acylating) (EC 1.2.1.27), encoded by aos:AXE84_01640.
- H2CO3 + ATP + Propionyl-CoA => D-methylmalonyl-CoA + ADP + Phosphate + H+ in the cytosol. Propionyl-Coa Carboxylase (EC 6.4.1.3), encoded by brr:C1N80_08365 or ard:AXF14_10580 or ard:AXF14_10585.
- Methacrylyl-CoA + H2O <=> (S)-3-Hydroxyisobutyryl-CoA in the cytosol. (S)-3-Hydroxyisobutyryl-CoA hydro-lyase (EC 4.2.1.17), encoded by dex:HWD60_13890.
- Dimethylacryloyl-CoA + H2O <=> 3-Hydroxyisovaleryl-CoA in the cytosol. Enoyl-Coa Hydratase, 3-Hydroxyisovaleryl-Coa Forming (EC 4.2.1.17), encoded by dex:HWD60_13890.
- 2-methyl-3-hydroxy-butyryl-CoA <=> Tiglyl-CoA + H2O in the cytosol. Unsaturated Acyl-Coa Hydratase (EC 4.2.1.17), encoded by dex:HWD60_13890.
- L-Valine + 2-Oxoglutarate <=> L-Glutamate + 3-Methyl-2-oxobutanoate in the cytosol. Valine Transaminase (EC 2.6.1.42, 2.6.1.6), encoded by ard:AXF14_00325.
- L-Isoleucine + 2-Oxoglutarate <=> L-Glutamate + 3MOP in the cytosol. Isoleucine Transaminase (EC 2.6.1.42), encoded by ard:AXF14_00325.
- L-Leucine + 2-Oxoglutarate <=> 4MOP + L-Glutamate in the cytosol. BRANCHED-CHAINAMINOTRANSFERLEU-RXN (EC 2.6.1.42, 2.6.1.6, 2.6.1.67), encoded by ard:AXF14_00325.